Transport, extracellular in Lactobacillus johnsonii DPC 6026
Subsystem of AGORA2 Lactobacillus johnsonii DPC 6026, a genome-scale metabolic model of Lactobacillus johnsonii DPC 6026, version 2.01. It holds 141 reactions and 109 genes.
Reactions are grouped by the subsystem they have in other AGORA2 strains.

reaction | equation | compartment | EC | gene rule | PMID
4-aminobenzoic acid transport via proton symport | 4-Aminobenzoate [extracellular] + H+ [extracellular] -> 4-Aminobenzoate [cytoplasm] + H+ [cytoplasm] | several | - | - | -
Acetaldehyde Reversible Transport | Acetaldehyde [extracellular] <-> Acetaldehyde [cytoplasm] | several | - | - | -
N-Acetyl-D-glucosamine transport via PEP:Pyr PTS | N-acetyl-D-glucosamine [extracellular] + Phosphoenolpyruvate [cytoplasm] -> N-acetyl-D-glucosamine 6-phosphate(2-) [cytoplasm] + Pyruvate [cytoplasm] | several | 2.7.1.69 | (909954.6.peg.1670 or 909954.6.peg.1641 or 909954.6.peg.1671) and 909954.6.peg.1400 and (909954.6.peg.1670 or 909954.6.peg.1641 or 909954.6.peg.1671) | -
acetate transporter | Acetate [extracellular] <-> Acetate [cytoplasm] | several | - | - | -
L-alanyl-L-aspartate transport via ABC system | L-alanyl-L-aspartate [extracellular] + ATP [cytoplasm] + H2O [cytoplasm] -> ADP [cytoplasm] + L-alanyl-L-aspartate [cytoplasm] + H+ [cytoplasm] + phosphate [cytoplasm] | several | - | 909954.6.peg.731 or 909954.6.peg.686 or 909954.6.peg.736 or 909954.6.peg.1654 or 909954.6.peg.735 or 909954.6.peg.732 or 909954.6.peg.734 | -
L-alanyl-L-glutamine transport via ABC system | L-alanyl-L-glutamine [extracellular] + ATP [cytoplasm] + H2O [cytoplasm] -> ADP [cytoplasm] + L-alanyl-L-glutamine [cytoplasm] + H+ [cytoplasm] + phosphate [cytoplasm] | several | - | 909954.6.peg.731 or 909954.6.peg.686 or 909954.6.peg.736 or 909954.6.peg.1654 or 909954.6.peg.735 or 909954.6.peg.732 or 909954.6.peg.734 | -
L-alanyl-L-glutamate transport via ABC system | L-alanyl-L-glutamate [extracellular] + ATP [cytoplasm] + H2O [cytoplasm] -> ADP [cytoplasm] + L-alanyl-L-glutamate [cytoplasm] + H+ [cytoplasm] + phosphate [cytoplasm] | several | - | 909954.6.peg.731 or 909954.6.peg.686 or 909954.6.peg.736 or 909954.6.peg.1654 or 909954.6.peg.735 or 909954.6.peg.732 or 909954.6.peg.734 | -
L-alanylglycine transport via ABC system | L-alanylglycine [extracellular] + ATP [cytoplasm] + H2O [cytoplasm] -> ADP [cytoplasm] + L-alanylglycine [cytoplasm] + H+ [cytoplasm] + phosphate [cytoplasm] | several | - | 909954.6.peg.731 or 909954.6.peg.686 or 909954.6.peg.736 or 909954.6.peg.1654 or 909954.6.peg.735 or 909954.6.peg.732 or 909954.6.peg.734 | -
L-alanyl-L-histidine transport via ABC system | L-alanyl-L-histidine [extracellular] + ATP [cytoplasm] + H2O [cytoplasm] -> ADP [cytoplasm] + L-alanyl-L-histidine [cytoplasm] + H+ [cytoplasm] + phosphate [cytoplasm] | several | - | 909954.6.peg.731 or 909954.6.peg.686 or 909954.6.peg.736 or 909954.6.peg.1654 or 909954.6.peg.735 or 909954.6.peg.732 or 909954.6.peg.734 | -
L-alanyl-L-leucine transport via ABC system | L-alanyl-L-leucine [extracellular] + ATP [cytoplasm] + H2O [cytoplasm] -> ADP [cytoplasm] + L-alanyl-L-leucine [cytoplasm] + H+ [cytoplasm] + phosphate [cytoplasm] | several | - | 909954.6.peg.731 or 909954.6.peg.686 or 909954.6.peg.736 or 909954.6.peg.1654 or 909954.6.peg.735 or 909954.6.peg.732 or 909954.6.peg.734 | -
Transport of Alanine via Pat4 | L-alanine [extracellular] <-> L-alanine [cytoplasm] | several | - | 909954.3.1595.peg | -
L-alanyl-L-threonine transport via ABC system | L-alanyl-L-threonine [extracellular] + ATP [cytoplasm] + H2O [cytoplasm] -> ADP [cytoplasm] + L-alanyl-L-threonine [cytoplasm] + H+ [cytoplasm] + phosphate [cytoplasm] | several | - | 909954.6.peg.731 or 909954.6.peg.686 or 909954.6.peg.736 or 909954.6.peg.1654 or 909954.6.peg.735 or 909954.6.peg.732 or 909954.6.peg.734 | -
L-alanine transport in via proton symport | L-alanine [extracellular] + H+ [extracellular] -> L-alanine [cytoplasm] + H+ [cytoplasm] | several | - | - | -
arbutin transport via PEP:Pyr PTS | Arbutin [extracellular] + Phosphoenolpyruvate [cytoplasm] -> Arbutin 6-phosphate [cytoplasm] + Pyruvate [cytoplasm] | several | - | (909954.6.peg.1743 or 909954.6.peg.1656) and 909954.6.peg.1400 and (909954.6.peg.1743 or 909954.6.peg.1656) and (909954.6.peg.1743 or 909954.6.peg.1656) | -
L-asparagine reversible transport via proton symport | L-asparagine [extracellular] + H+ [extracellular] <-> L-asparagine [cytoplasm] + H+ [cytoplasm] | several | - | - | -
L-aspartate reversible transport via proton symport | L-aspartate [extracellular] + H+ [extracellular] <-> L-aspartate [cytoplasm] + H+ [cytoplasm] | several | - | - | -
Bile acid transport, cholate | Cholate [extracellular] + H+ [extracellular] <-> Cholate [cytoplasm] + H+ [cytoplasm] | several | - | - | -
Bile acid transport, chenodeoxycholate | chenodeoxycholate [extracellular] + H+ [extracellular] <-> chenodeoxycholate [cytoplasm] + H+ [cytoplasm] | several | - | - | -
Calcium transport via proton antiport, irreversible | calcium(2+) [extracellular] + H+ [cytoplasm] -> calcium(2+) [cytoplasm] + H+ [extracellular] | several | - | - | -
cadmium transport out via ABC system | ATP [cytoplasm] + Cadmium [cytoplasm] + H2O [cytoplasm] -> ADP [cytoplasm] + Cadmium [extracellular] + H+ [cytoplasm] + phosphate [cytoplasm] | several | 3.6.3.3, 3.6.3.46 | 909954.6.peg.1805 or 909954.6.peg.1858 or 909954.6.peg.1498 or 909954.6.peg.42 | -
cadmium transport out via antiport, reversible | Cadmium [cytoplasm] + H+ [extracellular] + potassium [extracellular] <-> Cadmium [extracellular] + H+ [cytoplasm] + potassium [cytoplasm] | several | - | 909954.6.peg.370 | -
potassium transport via uniport reversible (facilitated diffusion) | potassium [extracellular] <-> potassium [cytoplasm] | several | - | - | -
Zinc transport out via antiport | H+ [extracellular] + potassium [extracellular] + Zinc [cytoplasm] <-> H+ [cytoplasm] + potassium [cytoplasm] + Zinc [extracellular] | several | - | 909954.6.peg.370 | -
zinc transport via ABC system | ATP [cytoplasm] + H2O [cytoplasm] + Zinc [extracellular] -> ADP [cytoplasm] + H+ [cytoplasm] + phosphate [cytoplasm] + Zinc [cytoplasm] | several | 3.6.3.5 | 909954.6.peg.1702 and (909954.6.peg.1703 or 909954.6.peg.1315) and 909954.6.peg.1701 | -
cellobiose transport via PEPPyr PTS | cellobiose [extracellular] + Phosphoenolpyruvate [cytoplasm] -> 6-Phospho-beta-D-glucosyl-(1,4)-D-glucose [cytoplasm] + Pyruvate [cytoplasm] | several | - | 909954.6.peg.470 or 909954.6.peg.220 or ((909954.6.peg.221 or 909954.6.peg.468 or 909954.6.peg.213) and 909954.6.peg.218) | -
L-cysteinylglycine transport via ABC system | ATP [cytoplasm] + L-cysteinylglycine [extracellular] + H2O [cytoplasm] -> ADP [cytoplasm] + L-cysteinylglycine [cytoplasm] + H+ [cytoplasm] + phosphate [cytoplasm] | several | - | 909954.6.peg.731 or 909954.6.peg.686 or 909954.6.peg.736 or 909954.6.peg.1654 or 909954.6.peg.735 or 909954.6.peg.732 or 909954.6.peg.734 | -
CO2 Transporter via Diffusion | CO2 [extracellular] <-> CO2 [cytoplasm] | several | - | - | -
cobalt transport in/out via permease (no H+) | Co2+ [cytoplasm] <-> Co2+ [extracellular] | several | - | 909954.6.peg.10 or 909954.6.peg.48 | -
L-cysteine reversible transport via proton symport | L-cysteine [extracellular] + H+ [extracellular] <-> L-cysteine [cytoplasm] + H+ [cytoplasm] | several | - | - | -
D-Alanine Transport via Proton Symport | D-alanine [extracellular] + H+ [extracellular] <-> D-alanine [cytoplasm] + H+ [cytoplasm] | several | - | 909954.6.peg.128 or 909954.6.peg.1597 or 909954.6.peg.128 or 909954.6.peg.1597 | -
Deoxycholate exporter | deoxycholic acid [cytoplasm] + H+ [cytoplasm] <-> deoxycholic acid [extracellular] + H+ [extracellular] | several | - | - | -
Fatty acid (dodecanoate) transport via facilitated irreversible diffusion | laurate [extracellular] <-> laurate [cytoplasm] | several | - | - | -
Dextrin uptake via ABC transporter | ATP [cytoplasm] + Dextrin [extracellular] + H2O [cytoplasm] -> ADP [cytoplasm] + Dextrin [cytoplasm] + H+ [cytoplasm] + phosphate [cytoplasm] | several | - | - | -
Deoxyribose transport via ABC system | ATP [cytoplasm] + 2-deoxy-D-ribose [extracellular] + H2O [cytoplasm] -> ADP [cytoplasm] + 2-deoxy-D-ribose [cytoplasm] + H+ [cytoplasm] + phosphate [cytoplasm] | several | - | 909954.6.peg.994 | -
d_Serine transport via proton symport | H+ [extracellular] + D-serine [extracellular] <-> H+ [cytoplasm] + D-serine [cytoplasm] | several | - | 909954.6.peg.128 or 909954.6.peg.1597 | -
D-Lactate Transport via Proton Symport | H+ [extracellular] + D-lactate [extracellular] <-> H+ [cytoplasm] + D-lactate [cytoplasm] | several | - | - | -
ethanol reversible transport via proton symport | Ethanol [extracellular] + H+ [extracellular] <-> Ethanol [cytoplasm] + H+ [cytoplasm] | several | - | - | -
iron (II) transport via ABC system | ATP [cytoplasm] + Fe2+ [extracellular] + H2O [cytoplasm] -> ADP [cytoplasm] + Fe2+ [cytoplasm] + H+ [cytoplasm] + phosphate [cytoplasm] | several | - | - | -
iron (III) transport via ABC system | ATP [cytoplasm] + Fe3+ [extracellular] + H2O [cytoplasm] -> ADP [cytoplasm] + Fe3+ [cytoplasm] + H+ [cytoplasm] + phosphate [cytoplasm] | several | 3.6.3.30 | - | -
formate transport via diffusion | Formate [extracellular] <-> Formate [cytoplasm] | several | - | - | -
D-fructose transport via PEP:Pyr PTS | D-Fructose [extracellular] + Phosphoenolpyruvate [cytoplasm] -> D-Fructose 1-phosphate [cytoplasm] + Pyruvate [cytoplasm] | several | - | 909954.6.peg.1400 and 909954.6.peg.1712 and 909954.6.peg.1712 and 909954.6.peg.1712 | -
Galactitol transport via PEP:Pyr PTS | galactitol [extracellular] + Phosphoenolpyruvate [cytoplasm] -> Galactitol 1-phosphate [cytoplasm] + Pyruvate [cytoplasm] | several | - | (909954.6.peg.1816 or 909954.6.peg.1835) and 909954.6.peg.1400 and 909954.6.peg.1837 | -
D-galactose transport via ABC system | ATP [cytoplasm] + D-Galactose [extracellular] + H2O [cytoplasm] -> ADP [cytoplasm] + D-Galactose [cytoplasm] + H+ [cytoplasm] + phosphate [cytoplasm] | several | 3.6.3.17 | - | -
Galactose Transport (Uniport) | D-Galactose [extracellular] <-> D-Galactose [cytoplasm] | several | - | - | -
D-glucosamine transport via PEP:Pyr PTS | D-Glucosamine [extracellular] + Phosphoenolpyruvate [cytoplasm] -> D-Glucosamine 6-phosphate [cytoplasm] + Pyruvate [cytoplasm] | several | - | 909954.6.peg.1400 | -
D-glucose transport via ABC system | ATP [cytoplasm] + D-glucose [extracellular] + H2O [cytoplasm] -> ADP [cytoplasm] + D-glucose [cytoplasm] + H+ [cytoplasm] + phosphate [cytoplasm] | several | 3.6.3.17 | - | -
D-glucose transport via PEP:Pyr PTS | D-glucose [extracellular] + Phosphoenolpyruvate [cytoplasm] -> D-Glucose 6-phosphate [cytoplasm] + Pyruvate [cytoplasm] | several | - | 909954.6.peg.1400 or (909954.6.peg.1644 and 909954.6.peg.1644) | -
L-glutamate transport via proton symport, reversible | L-glutamate [extracellular] + H+ [extracellular] <-> L-glutamate [cytoplasm] + H+ [cytoplasm] | several | - | - | -
Glycyl-L-asparagine transport via ABC system | ATP [cytoplasm] + Glycyl-L-asparagine [extracellular] + H2O [cytoplasm] -> ADP [cytoplasm] + Glycyl-L-asparagine [cytoplasm] + H+ [cytoplasm] + phosphate [cytoplasm] | several | - | 909954.6.peg.731 or 909954.6.peg.686 or 909954.6.peg.736 or 909954.6.peg.1654 or 909954.6.peg.735 or 909954.6.peg.732 or 909954.6.peg.734 | -
Glycyl-L-aspartate transport via ABC system | ATP [cytoplasm] + Glycyl-L-aspartate [extracellular] + H2O [cytoplasm] -> ADP [cytoplasm] + Glycyl-L-aspartate [cytoplasm] + H+ [cytoplasm] + phosphate [cytoplasm] | several | - | 909954.6.peg.731 or 909954.6.peg.686 or 909954.6.peg.736 or 909954.6.peg.1654 or 909954.6.peg.735 or 909954.6.peg.732 or 909954.6.peg.734 | -
Glycine betaine transport via ABC system | ATP [cytoplasm] + glycine betaine [extracellular] + H2O [cytoplasm] -> ADP [cytoplasm] + glycine betaine [cytoplasm] + H+ [cytoplasm] + phosphate [cytoplasm] | several | - | 909954.6.peg.667 or 909954.6.peg.668 | -
sn-Glycerol 3-phosphate transport via ABC system | ATP [cytoplasm] + Glycerol 3-phosphate [extracellular] + H2O [cytoplasm] -> ADP [cytoplasm] + Glycerol 3-phosphate [cytoplasm] + H+ [cytoplasm] + phosphate [cytoplasm] | several | 3.6.3.20 | 909954.6.peg.1624 or 909954.6.peg.1625 or 909954.6.peg.461 or 909954.6.peg.1622 or 909954.6.peg.1626 | -
Gly-Cys ABC transporter | ATP [cytoplasm] + Gly-Cys [extracellular] + H2O [cytoplasm] -> ADP [cytoplasm] + Gly-Cys [cytoplasm] + H+ [cytoplasm] + phosphate [cytoplasm] | several | - | 909954.6.peg.731 or 909954.6.peg.686 or 909954.6.peg.736 or 909954.6.peg.1654 or 909954.6.peg.735 or 909954.6.peg.732 or 909954.6.peg.734 | -
Glycerol Transport via Channel | Glycerol [cytoplasm] <-> Glycerol [extracellular] | several | - | 909954.6.peg.552 | -
Glycyl-L-glutamine transport via ABC system | ATP [cytoplasm] + Glycyl-L-glutamine [extracellular] + H2O [cytoplasm] -> ADP [cytoplasm] + Glycyl-L-glutamine [cytoplasm] + H+ [cytoplasm] + phosphate [cytoplasm] | several | - | 909954.6.peg.731 or 909954.6.peg.686 or 909954.6.peg.736 or 909954.6.peg.1654 or 909954.6.peg.735 or 909954.6.peg.732 or 909954.6.peg.734 | -
Glycyl-L-glutamate transport via ABC system | ATP [cytoplasm] + Glycyl-L-glutamate [extracellular] + H2O [cytoplasm] -> ADP [cytoplasm] + Glycyl-L-glutamate [cytoplasm] + H+ [cytoplasm] + phosphate [cytoplasm] | several | - | 909954.6.peg.731 or 909954.6.peg.686 or 909954.6.peg.736 or 909954.6.peg.1654 or 909954.6.peg.735 or 909954.6.peg.732 or 909954.6.peg.734 | -
Transport of Glycylleucine by the Apical Pept1 Amino Acid Transporters | Glycylleucine [extracellular] + H+ [extracellular] -> Glycylleucine [cytoplasm] + H+ [cytoplasm] | several | - | 909954.6.peg.731 or 909954.6.peg.686 or 909954.6.peg.736 or 909954.6.peg.1654 or 909954.6.peg.735 or 909954.6.peg.732 or 909954.6.peg.734 | -
Glycyl-L-methionine transport via ABC system | ATP [cytoplasm] + Glycyl-L-methionine [extracellular] + H2O [cytoplasm] -> ADP [cytoplasm] + Glycyl-L-methionine [cytoplasm] + H+ [cytoplasm] + phosphate [cytoplasm] | several | - | 909954.6.peg.731 or 909954.6.peg.686 or 909954.6.peg.736 or 909954.6.peg.1654 or 909954.6.peg.735 or 909954.6.peg.732 or 909954.6.peg.734 | -
Glycyl-L-phenylalanine transport via ABC system | ATP [cytoplasm] + Glycylphenylalanine [extracellular] + H2O [cytoplasm] -> ADP [cytoplasm] + Glycylphenylalanine [cytoplasm] + H+ [cytoplasm] + phosphate [cytoplasm] | several | - | 909954.6.peg.731 or 909954.6.peg.686 or 909954.6.peg.736 or 909954.6.peg.1654 or 909954.6.peg.735 or 909954.6.peg.732 or 909954.6.peg.734 | -
Glycyl-L-proline transport via ABC system | ATP [cytoplasm] + Glycylproline [extracellular] + H2O [cytoplasm] -> ADP [cytoplasm] + Glycylproline [cytoplasm] + H+ [cytoplasm] + phosphate [cytoplasm] | several | - | 909954.6.peg.731 or 909954.6.peg.686 or 909954.6.peg.736 or 909954.6.peg.1654 or 909954.6.peg.735 or 909954.6.peg.732 or 909954.6.peg.734 | -
Glycyl-L-tyrosine transport via ABC system | ATP [cytoplasm] + Glycyl-L-tyrosine [extracellular] + H2O [cytoplasm] -> ADP [cytoplasm] + Glycyl-L-tyrosine [cytoplasm] + H+ [cytoplasm] + phosphate [cytoplasm] | several | - | 909954.6.peg.731 or 909954.6.peg.686 or 909954.6.peg.736 or 909954.6.peg.1654 or 909954.6.peg.735 or 909954.6.peg.732 or 909954.6.peg.734 | -
Glycine Reversible Transport via Proton Symport | Glycine [extracellular] + H+ [extracellular] <-> Glycine [cytoplasm] + H+ [cytoplasm] | several | - | 909954.3.1595_7.peg | -
H2O Transport via Diffusion | H2O [extracellular] <-> H2O [cytoplasm] | several | - | - | -
Mercury (Hg+2) ABC transporter | ATP [cytoplasm] + H2O [cytoplasm] + Hg2+ [cytoplasm] -> ADP [cytoplasm] + H+ [cytoplasm] + Hg2+ [extracellular] + phosphate [cytoplasm] | several | - | 909954.6.peg.1805 or 909954.6.peg.1858 or 909954.6.peg.1498 or 909954.6.peg.42 | -
Hydroxymethylpyrimidine transport via ABC | 4-Amino-5-hydroxymethyl-2-methylpyrimidine [extracellular] + ATP [cytoplasm] + H2O [cytoplasm] -> 4-Amino-5-hydroxymethyl-2-methylpyrimidine [cytoplasm] + ADP [cytoplasm] + H+ [cytoplasm] + phosphate [cytoplasm] | several | - | 909954.3.95_28.peg or 909954.3.96_29.peg or 909954.3.97_26.peg | -
Hypoxanthine Transport | Hypoxanthine [extracellular] <-> Hypoxanthine [cytoplasm] | several | - | 909954.6.peg.1847 or 909954.6.peg.1850 or 909954.6.peg.1845 | -
L-isoleucine reversible transport via proton symport | H+ [extracellular] + L-isoleucine [extracellular] <-> H+ [cytoplasm] + L-isoleucine [cytoplasm] | several | - | 909954.6.peg.75 or 909954.6.peg.1081 | -
Transport of L-Isoleucine  via Sodium Symport | L-isoleucine [extracellular] + Sodium [extracellular] -> L-isoleucine [cytoplasm] + Sodium [cytoplasm] | several | - | 909954.3.1081_27.peg | -
inosine transport in via proton symport, irreversible | H+ [extracellular] + Inosine [extracellular] -> H+ [cytoplasm] + Inosine [cytoplasm] | several | - | - | -
Lactulose transport via proton symport | H+ [extracellular] + Lactulose [extracellular] <-> H+ [cytoplasm] + Lactulose [cytoplasm] | several | - | - | -
lactose transport via ABC system (import) | ATP [cytoplasm] + H2O [cytoplasm] + Lactose [extracellular] -> ADP [cytoplasm] + H+ [cytoplasm] + Lactose [cytoplasm] + phosphate [cytoplasm] | several | - | - | -
L-leucine reversible transport via proton symport | H+ [extracellular] + L-leucine [extracellular] <-> H+ [cytoplasm] + L-leucine [cytoplasm] | several | - | 909954.6.peg.75 or 909954.6.peg.1081 | -
Transport of L-Leucine via Sodium Symport | L-leucine [extracellular] + Sodium [extracellular] -> L-leucine [cytoplasm] + Sodium [cytoplasm] | several | - | 909954.3.1081_27.peg | -
L-lysine reversible transport via proton symport | H+ [extracellular] + L-lysine [extracellular] <-> H+ [cytoplasm] + L-lysine [cytoplasm] | several | - | 909954.3.111_25.peg or 909954.3.112_27.peg | -
L-Lactate Reversible Transport via Proton Symport | H+ [extracellular] + L-lactate [extracellular] <-> H+ [cytoplasm] + L-lactate [cytoplasm] | several | - | 909954.6.peg.1700 | -
maltohexaose transport via ABC system | ATP [cytoplasm] + H2O [cytoplasm] + Maltohexaose [extracellular] -> ADP [cytoplasm] + H+ [cytoplasm] + Maltohexaose [cytoplasm] + phosphate [cytoplasm] | several | - | 909954.6.peg.243 or 909954.6.peg.244 or 909954.6.peg.245 or 909954.6.peg.246 | -
Maltotriose transport via ABC system | ATP [cytoplasm] + H2O [cytoplasm] + maltotriose [extracellular] -> ADP [cytoplasm] + H+ [cytoplasm] + maltotriose [cytoplasm] + phosphate [cytoplasm] | several | 3.6.3 | 909954.6.peg.245 and 909954.6.peg.244 and 909954.6.peg.243 and 909954.6.peg.246 | -
maltose transport via ABC system | ATP [cytoplasm] + H2O [cytoplasm] + Maltose [extracellular] -> ADP [cytoplasm] + H+ [cytoplasm] + Maltose [cytoplasm] + phosphate [cytoplasm] | several | 3.6.3.19 | 909954.6.peg.243 or (909954.6.peg.245 and 909954.6.peg.244 and 909954.6.peg.246) | -
maltose transport via PEP:Pyr PTS | Maltose [extracellular] + Phosphoenolpyruvate [cytoplasm] -> Maltose 6-phosphate [cytoplasm] + Pyruvate [cytoplasm] | several | - | 909954.6.peg.1400 and 909954.6.peg.1644 and 909954.6.peg.1644 | -
mannotriose transport via ABC transporter | ATP [cytoplasm] + H2O [cytoplasm] + mannotriose (beta-1,4) [extracellular] -> ADP [cytoplasm] + H+ [cytoplasm] + mannotriose (beta-1,4) [cytoplasm] + phosphate [cytoplasm] | several | - | - | -
D-mannose transport via PEP:Pyr PTS | D-Mannose [extracellular] + Phosphoenolpyruvate [cytoplasm] -> D-Mannose 6-phosphate [cytoplasm] + Pyruvate [cytoplasm] | several | - | 909954.6.peg.146 or 909954.6.peg.1651 or 909954.6.peg.1786 or ((909954.6.peg.144 or 909954.6.peg.1788) and 909954.6.peg.1400 and 909954.6.peg.1787 and 909954.6.peg.1788) | -
L-methionyl-L-alanine transport via ABC system | ATP [cytoplasm] + H2O [cytoplasm] + L-methionyl-L-alanine [extracellular] -> ADP [cytoplasm] + H+ [cytoplasm] + L-methionyl-L-alanine [cytoplasm] + phosphate [cytoplasm] | several | - | 909954.6.peg.731 or 909954.6.peg.686 or 909954.6.peg.736 or 909954.6.peg.1654 or 909954.6.peg.735 or 909954.6.peg.732 or 909954.6.peg.734 | -
D-methionine transport via ABC system | ATP [cytoplasm] + H2O [cytoplasm] + D-Methionine [extracellular] -> ADP [cytoplasm] + H+ [cytoplasm] + D-Methionine [cytoplasm] + phosphate [cytoplasm] | several | - | 909954.6.peg.873 and 909954.6.peg.875 | -
L-methionine S-oxide transport via ABC system | ATP [cytoplasm] + H2O [cytoplasm] + L-Methionine Sulfoxide [extracellular] -> ADP [cytoplasm] + H+ [cytoplasm] + L-Methionine Sulfoxide [cytoplasm] + phosphate [cytoplasm] | several | - | 909954.6.peg.873 and 909954.6.peg.875 | -
L-methionine R-oxide transport via ABC system | ATP [cytoplasm] + H2O [cytoplasm] + L-methionine-R-sulfoxide [extracellular] -> ADP [cytoplasm] + H+ [cytoplasm] + L-methionine-R-sulfoxide [cytoplasm] + phosphate [cytoplasm] | several | - | 909954.6.peg.873 and 909954.6.peg.875 | -
L-methionine transport via ABC system | ATP [cytoplasm] + H2O [cytoplasm] + L-methionine [extracellular] -> ADP [cytoplasm] + H+ [cytoplasm] + L-methionine [cytoplasm] + phosphate [cytoplasm] | several | - | 909954.3.1521_26.peg or 909954.3.1522_27.peg or 909954.3.1523_28.peg or 909954.3.873_25.peg or 909954.3.874_23.peg or 909954.3.875_24.peg | -
mannitol transport via PEP:Pyr PTS | D-Mannitol [extracellular] + Phosphoenolpyruvate [cytoplasm] -> D-Mannitol 1-phosphate [cytoplasm] + Pyruvate [cytoplasm] | several | - | 909954.6.peg.1400 | -
manganese transport in via proton symport | H+ [extracellular] + Mn2+ [extracellular] -> H+ [cytoplasm] + Mn2+ [cytoplasm] | several | - | 909954.6.peg.1064 | -
Uptake of Nicotinic Acid | Nicotinate [extracellular] -> Nicotinate [cytoplasm] | several | - | - | -
Transport of Ammonium ion | Ammonium [extracellular] <-> Ammonium [cytoplasm] | several | 3.2.1.18 | - | -
O2 Transport (Diffusion) | O2 [extracellular] <-> O2 [cytoplasm] | several | - | - | -
Lead (Pb+2) ABC transporter | ATP [cytoplasm] + H2O [cytoplasm] + Lead [cytoplasm] -> ADP [cytoplasm] + H+ [cytoplasm] + Lead [extracellular] + phosphate [cytoplasm] | several | - | 909954.6.peg.1805 or 909954.6.peg.1858 or 909954.6.peg.1498 or 909954.6.peg.42 | -
L-phenylalanine reversible transport via proton symport | H+ [extracellular] + L-phenylalanine [extracellular] <-> H+ [cytoplasm] + L-phenylalanine [cytoplasm] | several | - | - | -
phosphate transport via ABC system | ATP [cytoplasm] + H2O [cytoplasm] + phosphate [extracellular] -> ADP [cytoplasm] + H+ [cytoplasm] + 2 phosphate [cytoplasm] | several | 3.6.3.27 | (909954.6.peg.635 or 909954.6.peg.634) and 909954.6.peg.632 and 909954.6.peg.633 and 909954.6.peg.631 | -
Pantothenate transport via ECF transporter | ATP [cytoplasm] + H2O [cytoplasm] + (R)-Pantothenate [extracellular] -> ADP [cytoplasm] + H+ [cytoplasm] + phosphate [cytoplasm] + (R)-Pantothenate [cytoplasm] | several | - | 909954.3.1542.peg | -
L-proline transport via ABC system | ATP [cytoplasm] + H2O [cytoplasm] + L-proline [extracellular] -> ADP [cytoplasm] + H+ [cytoplasm] + phosphate [cytoplasm] + L-proline [cytoplasm] | several | - | 909954.6.peg.667 or 909954.6.peg.668 | -
Putrescine-ABC transport | ATP [cytoplasm] + H2O [cytoplasm] + Putrescine [extracellular] -> ADP [cytoplasm] + H+ [cytoplasm] + phosphate [cytoplasm] + Putrescine [cytoplasm] | several | 3.6.3.31 | 909954.6.peg.1328 and 909954.6.peg.1326 and 909954.6.peg.1327 and 909954.6.peg.1325 | -
Pyridoxine transport via ECF transporter | ATP [cytoplasm] + H2O [cytoplasm] + Pyridoxine [extracellular] -> ADP [cytoplasm] + H+ [cytoplasm] + phosphate [cytoplasm] + Pyridoxine [cytoplasm] | several | - | 909954.3.695_17.peg | -
Transport of Pyridoxal | Pyridoxal [extracellular] <-> Pyridoxal [cytoplasm] | several | - | - | -
Ubiquinone-8 uptake via ABC transporter | ATP [cytoplasm] + H2O [cytoplasm] + Ubiquinone-8 [extracellular] -> ADP [cytoplasm] + H+ [cytoplasm] + phosphate [cytoplasm] + Ubiquinone-8 [cytoplasm] | several | - | - | -
riboflavin transport in via proton symport reversible | H+ [extracellular] + Riboflavin [extracellular] <-> H+ [cytoplasm] + Riboflavin [cytoplasm] | several | - | 909954.6.peg.1128 | -
Riboflavin Transport (ATP Dependent) | ATP [cytoplasm] + H2O [cytoplasm] + Riboflavin [extracellular] -> ADP [cytoplasm] + H+ [cytoplasm] + phosphate [cytoplasm] + Riboflavin [cytoplasm] | several | - | 909954.3.1127.peg | -
salicin transport via PEP:Pyr PTS | Phosphoenolpyruvate [cytoplasm] + Salicin [extracellular] -> Pyruvate [cytoplasm] + Salicin 6-phosphate [cytoplasm] | several | - | (909954.6.peg.1743 or 909954.6.peg.1656) and 909954.6.peg.1400 and (909954.6.peg.1743 or 909954.6.peg.1656) and (909954.6.peg.1743 or 909954.6.peg.1656) | -
D sorbitol transport via PEPPyr PTS | Phosphoenolpyruvate [cytoplasm] + D-glucitol [extracellular] -> Pyruvate [cytoplasm] + D-Sorbitol 6-phosphate [cytoplasm] | several | - | 909954.6.peg.1400 and 909954.6.peg.1388 | -
L-serine reversible transport via proton symport | H+ [extracellular] + L-serine [extracellular] <-> H+ [cytoplasm] + L-serine [cytoplasm] | several | - | 909954.6.peg.128 or 909954.6.peg.1597 | -
Siroheme transport via ABC system | ATP [cytoplasm] + H2O [cytoplasm] + Siroheme [extracellular] -> ADP [cytoplasm] + H+ [cytoplasm] + phosphate [cytoplasm] + Siroheme [cytoplasm] | several | - | - | -
sulfate transport in via proton symport | H+ [extracellular] + sulfate [extracellular] <-> H+ [cytoplasm] + sulfate [cytoplasm] | several | - | - | -
spermidine transport via ABC system | ATP [cytoplasm] + H2O [cytoplasm] + Spermidine [extracellular] -> ADP [cytoplasm] + H+ [cytoplasm] + phosphate [cytoplasm] + Spermidine [cytoplasm] | several | 3.6.3.31 | 909954.6.peg.1328 and 909954.6.peg.1326 and 909954.6.peg.1327 and 909954.6.peg.1325 | -
stachyose transport via ABC system (import) | ATP [cytoplasm] + H2O [cytoplasm] + Stachyose [extracellular] -> ADP [cytoplasm] + H+ [cytoplasm] + phosphate [cytoplasm] + Stachyose [cytoplasm] | several | - | - | -
succinate transport via proton symport | H+ [extracellular] + Succinate [extracellular] <-> H+ [cytoplasm] + Succinate [cytoplasm] | several | - | - | -
sucrose transport via PEP:Pyr PTS | Phosphoenolpyruvate [cytoplasm] + Sucrose [extracellular] -> Pyruvate [cytoplasm] + Sucrose 6-phosphate [cytoplasm] | several | 2.7.1.69 | 909954.6.peg.1400 and (909954.6.peg.1772 or 909954.6.peg.1831) and (909954.6.peg.1772 or 909954.6.peg.1831) | -
thiamine transport via ABC system | ATP [cytoplasm] + H2O [cytoplasm] + Thiamin [extracellular] -> ADP [cytoplasm] + H+ [cytoplasm] + phosphate [cytoplasm] + Thiamin [cytoplasm] | several | - | 909954.6.peg.94 and 909954.6.peg.95 | -
L-threonine reversible transport via proton symport | H+ [extracellular] + L-threonine [extracellular] <-> H+ [cytoplasm] + L-threonine [cytoplasm] | several | - | - | -
trehalose transport via PEP:Pyr PTS | Phosphoenolpyruvate [cytoplasm] + Trehalose [extracellular] -> Pyruvate [cytoplasm] + alpha,alpha-Trehalose 6-phosphate [cytoplasm] | several | 2.7.1.69 | 909954.6.peg.596 and 909954.6.peg.1400 and 909954.6.peg.596 | -
L-tryptophan reversible transport via proton symport | H+ [extracellular] + L-tryptophan [extracellular] <-> H+ [cytoplasm] + L-tryptophan [cytoplasm] | several | - | - | -
L-tyrosine reversible transport via proton symport | H+ [extracellular] + L-tyrosine [extracellular] <-> H+ [cytoplasm] + L-tyrosine [cytoplasm] | several | - | - | -
uracil transport in via proton symport | H+ [extracellular] + uracil [extracellular] -> H+ [cytoplasm] + uracil [cytoplasm] | several | - | 909954.6.peg.557 | -
Urea Transport via Facilitate Diffusion | Urea [extracellular] <-> Urea [cytoplasm] | several | - | - | -
L-valine reversible transport via proton symport | H+ [extracellular] + L-valine [extracellular] <-> H+ [cytoplasm] + L-valine [cytoplasm] | several | - | 909954.6.peg.75 or 909954.6.peg.1081 | -
L-Valine Transport in via Sodium Symport | Sodium [extracellular] + L-valine [extracellular] -> Sodium [cytoplasm] + L-valine [cytoplasm] | several | - | 909954.3.1081_27.peg | -
xanthine transport in via proton symport | H+ [extracellular] + Xanthine [extracellular] <-> H+ [cytoplasm] + Xanthine [cytoplasm] | several | - | 909954.3.254.peg | -
Major Facilitator(MFS) TCDB:2.A.1.14.6 | Chloride [extracellular] <-> Chloride [cytoplasm] | several | - | - | -
7-Aminoclonazepam transport, reversible, hypothetical reaction | 7-Aminoclonazepam [extracellular] <-> 7-Aminoclonazepam [cytoplasm] | several | - | - | -
7-Amino Nitrozepam transport, reversible, hypothetical reaction | 7-Amino Nitrozepam [extracellular] <-> 7-Amino Nitrozepam [cytoplasm] | several | - | - | -
Chloramphenicol transport, reversible, hypothetical reaction | Chloramphenicol [extracellular] <-> Chloramphenicol [cytoplasm] | several | - | - | -
Clonazepam transport, reversible, hypothetical reaction | Clonazepam [extracellular] <-> Clonazepam [cytoplasm] | several | - | - | -
Transport of 1,4-Dihydroxy-2-naphthoate, hypothetical reaction | 1,4-Dihydroxy-2-naphthoate [extracellular] <-> 1,4-Dihydroxy-2-naphthoate [cytoplasm] | several | - | - | -
Nitrosochloramphenicol transport, reversible, hypothetical reaction | Nitrosochloramphenicol [extracellular] <-> Nitrosochloramphenicol [cytoplasm] | several | - | - | -
Nitrazepam transport, reversible, hypothetical reaction | Nitrazepam, Benzalin, Neozepam [extracellular] <-> Nitrazepam, Benzalin, Neozepam [cytoplasm] | several | - | - | -
Copper transport via ABC system | ATP [cytoplasm] + Cu2+ [extracellular] + H2O [cytoplasm] -> ADP [cytoplasm] + Cu2+ [cytoplasm] + H+ [cytoplasm] + phosphate [cytoplasm] | several | 3.6.3.4 | 909954.6.peg.1805 or 909954.6.peg.1858 or 909954.6.peg.1498 or 909954.6.peg.42 | -
Copper export via ATPase | ATP [cytoplasm] + Cu2+ [cytoplasm] + H2O [cytoplasm] -> ADP [cytoplasm] + Cu2+ [extracellular] + H+ [cytoplasm] + phosphate [cytoplasm] | several | 3.6.3, 3.6.3.4 | 909954.6.peg.1805 or 909954.6.peg.1858 or 909954.6.peg.1498 or 909954.6.peg.42 | -
Folate Transport by ABCa11 | ATP [cytoplasm] + Folate [cytoplasm] + H2O [cytoplasm] -> ADP [cytoplasm] + Folate [extracellular] + H+ [cytoplasm] + phosphate [cytoplasm] | several | - | 909954.3.356_27.peg or 909954.3.357_27.peg or 909954.3.358_26.peg or 909954.3.440_25.peg | -
Folate Transport via Proton Symport | Folate [extracellular] + H+ [extracellular] <-> Folate [cytoplasm] + H+ [cytoplasm] | several | - | - | -
Transport of L-Histidine by Y+ Transporter | L-histidine [cytoplasm] <-> L-histidine [extracellular] | several | - | 909954.3.1778_16.peg or 909954.3.1779_16.peg | -
L histidine transport in via proton symport | H+ [extracellular] + L-histidine [extracellular] -> H+ [cytoplasm] + L-histidine [cytoplasm] | several | - | - | -
magnesium transport via ABC system | ATP [cytoplasm] + H2O [cytoplasm] + magnesium [extracellular] -> ADP [cytoplasm] + H+ [cytoplasm] + magnesium [cytoplasm] + phosphate [cytoplasm] | several | 3.6.3.2 | - | -
magnesium transport in/out via permease (no H+) | magnesium [cytoplasm] <-> magnesium [extracellular] | several | - | 909954.6.peg.10 or 909954.6.peg.48 | -
ornithine transport via ABC system | ATP [cytoplasm] + H2O [cytoplasm] + Ornithine [extracellular] -> ADP [cytoplasm] + H+ [cytoplasm] + Ornithine [cytoplasm] + phosphate [cytoplasm] | several | 3.6.3.21 | 909954.6.peg.921 | -
Y+Lat2 Utilized Transport | L-arginine [extracellular] + Ornithine [cytoplasm] <-> L-arginine [cytoplasm] + Ornithine [extracellular] | several | - | 909954.3.577.peg | -
D-ribose transport out via ABC system | ATP [cytoplasm] + H2O [cytoplasm] + D-ribose [cytoplasm] -> ADP [cytoplasm] + H+ [cytoplasm] + phosphate [cytoplasm] + D-ribose [extracellular] | several | - | 909954.6.peg.994 | -
D-ribose transport via ABC system | ATP [cytoplasm] + H2O [cytoplasm] + D-ribose [extracellular] -> ADP [cytoplasm] + H+ [cytoplasm] + phosphate [cytoplasm] + D-ribose [cytoplasm] | several | 3.6.3.17 | 909954.6.peg.995 or 909954.6.peg.994 | -